# Cardiolipin Biosynthesis CL(a-15:0/i-15:0/i-19:0/23:0) (PW535832)

Organism: Mus musculus
Category: Metabolic
Propagated by homology from PW412126

## Description
Cardiolipin (CL) is an important component of the inner mitochondrial membrane where it constitutes about 20% of the total lipid composition. It is essential for the optimal function of numerous enzymes that are involved in mitochondrial energy metabolism (Wikipedia). Cardiolipin biosynthesis occurs mainly in the mitochondria, but there also exists an alternative synthesis route for CDP-diacylglycerol that takes place in the endoplasmic reticulum. This second route may supplement this pathway. All membrane-localized enzymes are coloured dark green in the image. First, dihydroxyacetone phosphate (or glycerone phosphate) from glycolysis is used by the cytosolic enzyme glycerol-3-phosphate dehydrogenase [NAD(+)] to synthesize sn-glycerol 3-phosphate. Second, the mitochondrial outer membrane enzyme glycerol-3-phosphate acyltransferase esterifies an acyl-group to the sn-1 position of sn-glycerol 3-phosphate to form 1-acyl-sn-glycerol 3-phosphate (lysophosphatidic acid or LPA). Third, the enzyme 1-acyl-sn-glycerol-3-phosphate acyltransferase converts LPA into phosphatidic acid (PA or 1,2-diacyl-sn-glycerol 3-phosphate) by esterifying an acyl-group to the sn-2 position of the glycerol backbone. PA is then transferred to the inner mitochondrial membrane to continue cardiolipin synthesis. Fourth, magnesium-dependent phosphatidate cytidylyltransferase catalyzes the conversion of PA into CDP-diacylglycerol. Fifth, CDP-diacylglycerol--glycerol-3-phosphate 3-phosphatidyltransferase synthesizes phosphatidylglycerophosphate (PGP). Sixth, phosphatidylglycerophosphatase and protein-tyrosine phosphatase dephosphorylates PGP to form phosphatidylglycerol (PG). Last, cardiolipin synthase catalyzes the synthesis of cardiolipin by transferring a phosphatidyl group from a second CDP-diacylglycerol to PG. It requires a divalent metal cation cofactor.